KBase model GCF_000011365.1: Glycerophospholipid metabolism
Organism: Bradyrhizobium diazoefficiens USDA 110
99 reactions and 17 genes.
The model file names no subsystems; reactions are grouped by the subsystem or pathway that their identifiers have in BiGG, VMH, KEGG or MetaCyc, so a group may be only a fragment of its pathway.

reaction | equation | compartment | EC | gene rule | PMID
Lysophospholipase L1 (2-acylglycerophosphoethanolamine, n-C16:1) (periplasm) | H2O + 1-Acyl-sn-glycero-3-phosphoethanolamine hexadec-9-enoyl <-> H+ + Glycerophosphoethanolamine + hexadecenoate | cytosol | 3.1.1.5 | bll7506 | -
Lysophospholipase L2 (2-acylglycerophosphoethanolamine, n-C12:0) | H2O + 2-Acyl-sn-glycero-3-phosphoethanolamine dodecanoyl <-> H+ + Glycerophosphoethanolamine + ddca | cytosol | 3.1.1.5 | bll7506 | -
Lysophospholipase L1 (2-acylglycerophosphoethanolamine, n-C18:1) (periplasm) | H2O + L-2-Lysophosphatidylethanolamine <-> H+ + Glycerophosphoethanolamine + octadecenoate | cytosol | 3.1.1.5 | bll7506 | -
Lysophospholipase L2 (2-acylglycerophosphoethanolamine, n-C16:0) | H2O + 2-Acyl-sn-glycero-3-phosphoethanolamine (n-C16:0) <-> H+ + Palmitate + Glycerophosphoethanolamine | cytosol | 3.1.1.5 | bll7506 | -
Lysophospholipase L1 (2-acylglycerophosphotidate, n-C16:0) (periplasm) | H2O + 1-hexadecanoyl-sn-glycerol 3-phosphate <-> 2 H+ + Glycerol-3-phosphate + Palmitate | cytosol | 3.1.1.5 | bll7506 | -
Lysophospholipase L2 (2-acylglycerophosphotidate, n-C12:0) | H2O + 2-dodecanoyl-sn-glycerol 3-phosphate <-> 2 H+ + Glycerol-3-phosphate + ddca | cytosol | 3.1.1.5 | bll7506 | -
Lysophospholipase L1 (2-acylglycerophosphotidate, n-C12:0) (periplasm) | H2O + 1-dodecanoyl-sn-glycerol 3-phosphate <-> H+ + Glycerol-3-phosphate + ddca | cytosol | 3.1.1.5 | bll7506 | -
Lysophospholipase L2 (2-acylglycerophosphotidate, n-C18:1) | H2O + 2-octadec-11-enoyl-sn-glycerol 3-phosphate <-> 2 H+ + Glycerol-3-phosphate + octadecenoate | cytosol | 3.1.1.5 | bll7506 | -
Lysophospholipase L1 (2-acylglycerophosphotidate, n-C18:1) (periplasm) | H2O + 1-octadec-11-enoyl-sn-glycerol 3-phosphate <-> 2 H+ + Glycerol-3-phosphate + octadecenoate | cytosol | 3.1.1.5 | bll7506 | -
sn-Glycerol-3-phosphate:NADP+ 2-oxidoreductase | NADP + Glycerol-3-phosphate <-> NADPH + H+ + Glycerone-phosphate | cytosol | 1.1.1.94 | blr0568 | -
sn-Glycerol-3-phosphate:NAD+ 2-oxidoreductase | NAD + Glycerol-3-phosphate <-> NADH + H+ + Glycerone-phosphate | cytosol | 1.1.1.8, 1.1.1.94 | blr0568 | -
sn-Glycerol-3-phosphate:(acceptor) 2-oxidoreductase | FAD + H+ + Glycerol-3-phosphate <-> Glycerone-phosphate + FADH2 | cytosol | 1.1.5.3, 1.1.99.5 | blr2436 | -
glycerol-3-phosphate acyltransferase (C18:0) | H+ + Glycerol-3-phosphate + Octadecanoyl-ACP -> ACP + 1-octadecanoyl-sn-glycerol 3-phosphate | cytosol | 2.3.1.15 | blr5101 and bll5021 | -
Lysophospholipase L1 (2-acylglycerophosphotidate, n-C18:0) (periplasm) | H2O + 1-octadecanoyl-sn-glycerol 3-phosphate <-> H+ + Glycerol-3-phosphate + ocdca | cytosol | 3.1.1.5 | bll7506 | -
Phosphatidylglycerol synthase (n-C16:0) | Glycerol-3-phosphate + CDP-1,2-dihexadecanoylglycerol <-> CMP + Phosphatidylglycerophosphate dihexadecanoyl | cytosol | 2.7.8.5 | blr7471 and bll4124 | -
phosphatidylglycerol phosphate phosphatase (n-C16:0) | H2O + Phosphatidylglycerophosphate dihexadecanoyl -> Phosphate + H+ + Phosphatidylglycerol dihexadecanoyl | cytosol | 3.1.3.27 | blr4441 | -
Phosphatidylglycerol synthase (n-C18:1) | Glycerol-3-phosphate + CDP-1,2-dioctadec-11-enoylglycerol <-> CMP + Phosphatidylglycerophosphate dioctadec-11-enoyl | cytosol | 2.7.8.5 | blr7471 and bll4124 | -
phosphatidylglycerol phosphate phosphatase (n-C18:1) | H2O + Phosphatidylglycerophosphate dioctadec-11-enoyl -> Phosphate + H+ + Phosphatidylglycerol dioctadec-11-enoyl | cytosol | 3.1.3.27 | blr4441 | -
Lysophospholipase L2 (2-acylglycerophosphotidate, n-C18:0) | H2O + 2-octadecanoyl-sn-glycerol 3-phosphate <-> 2 H+ + Glycerol-3-phosphate + ocdca | cytosol | 3.1.1.5 | bll7506 | -
Lysophospholipase L2 (2-acylglycerophosphotidate, n-C16:1) | H2O + 2-hexadec-9-enoyl-sn-glycerol 3-phosphate <-> 2 H+ + Glycerol-3-phosphate + hexadecenoate | cytosol | 3.1.1.5 | bll7506 | -
glycerol-3-phosphate acyltransferase (C12:0) | Glycerol-3-phosphate + Dodecanoyl-ACP -> ACP + 1-dodecanoyl-sn-glycerol 3-phosphate | cytosol | 2.3.1.15 | blr5101 and bll5021 | -
Phosphatidylglycerol synthase (n-C18:0) | Glycerol-3-phosphate + CDP-1,2-dioctadecanoylglycerol <-> CMP + Phosphatidylglycerophosphate dioctadecanoyl | cytosol | 2.7.8.5 | blr7471 and bll4124 | -
phosphatidylglycerol phosphate phosphatase (n-C18:0) | H2O + Phosphatidylglycerophosphate dioctadecanoyl -> Phosphate + H+ + Phosphatidylglycerol dioctadecanoyl | cytosol | 3.1.3.27 | blr4441 | -
Lysophospholipase L2 (2-acylglycerophosphotidate, n-C16:0) | H2O + 2-hexadecanoyl-sn-glycerol 3-phosphate <-> 2 H+ + Glycerol-3-phosphate + Palmitate | cytosol | 3.1.1.5 | bll7506 | -
glycerol-3-phosphate acyltransferase (C14:0) | Glycerol-3-phosphate + Myristoyl-ACP -> ACP + 1-tetradecanoyl-sn-glycerol 3-phosphate | cytosol | 2.3.1.15 | blr5101 and bll5021 | -
Lysophospholipase L1 (2-acylglycerophosphotidate, n-C14:0) (periplasm) | H2O + 1-tetradecanoyl-sn-glycerol 3-phosphate <-> H+ + Glycerol-3-phosphate + Myristic acid | cytosol | 3.1.1.5 | bll7506 | -
glycerol-3-phosphate acyltransferase (C18:1) | 2 H+ + Glycerol-3-phosphate + Octadecenoyl-ACP -> ACP + 1-octadec-11-enoyl-sn-glycerol 3-phosphate | cytosol | 2.3.1.15 | blr5101 and bll5021 | -
Phosphatidylglycerol synthase (n-C14:1) | Glycerol-3-phosphate + CDP-1,2-ditetradec-7-enoylglycerol <-> CMP + Phosphatidylglycerophosphate ditetradec-7-enoyl | cytosol | 2.7.8.5 | blr7471 and bll4124 | -
phosphatidylglycerol phosphate phosphatase (n-C14:1) | H2O + Phosphatidylglycerophosphate ditetradec-7-enoyl -> Phosphate + H+ + Phosphatidylglycerol ditetradec-7-enoyl | cytosol | 3.1.3.27 | blr4441 | -
Lysophospholipase L2 (2-acylglycerophosphotidate, n-C14:0) | H2O + 2-tetradecanoyl-sn-glycerol 3-phosphate <-> 2 H+ + Glycerol-3-phosphate + Myristic acid | cytosol | 3.1.1.5 | bll7506 | -
glycerol-3-phosphate acyltransferase (C14:1) | 2 H+ + Glycerol-3-phosphate + Tetradecenoyl-ACP -> ACP + 1-tetradec-7-enoyl-sn-glycerol 3-phosphate | cytosol | 2.3.1.15 | blr5101 and bll5021 | -
Lysophospholipase L1 (2-acylglycerophosphotidate, n-C14:1) (periplasm) | H2O + 1-tetradec-7-enoyl-sn-glycerol 3-phosphate -> 2 H+ + Glycerol-3-phosphate + tetradecenoate | cytosol | 3.1.1.5 | bll7506 | -
Phosphatidylglycerol synthase (n-C14:0) | Glycerol-3-phosphate + CDP-1,2-ditetradecanoylglycerol <-> CMP + Phosphatidylglycerophosphate ditetradecanoyl | cytosol | 2.7.8.5 | blr7471 and bll4124 | -
phosphatidylglycerol phosphate phosphatase (n-C14:0) | H2O + Phosphatidylglycerophosphate ditetradecanoyl -> Phosphate + H+ + Phosphatidylglycerol ditetradecanoyl | cytosol | 3.1.3.27 | blr4441 | -
glycerol-3-phosphate acyltransferase (C16:1) | 2 H+ + Glycerol-3-phosphate + Hexadecenoyl-ACP -> ACP + 1-hexadec-9-enoyl-sn-glycerol 3-phosphate | cytosol | 2.3.1.15 | blr5101 and bll5021 | -
Lysophospholipase L1 (2-acylglycerophosphotidate, n-C16:1) (periplasm) | H2O + 1-hexadec-9-enoyl-sn-glycerol 3-phosphate <-> 2 H+ + Glycerol-3-phosphate + hexadecenoate | cytosol | 3.1.1.5 | bll7506 | -
glycerol-3-phosphate acyltransferase (C16:0) | 2 H+ + Glycerol-3-phosphate + Palmitoyl-ACP -> ACP + 1-hexadecanoyl-sn-glycerol 3-phosphate | cytosol | 2.3.1.15 | blr5101 and bll5021 | -
Phosphatidylglycerol synthase (n-C12:0) | Glycerol-3-phosphate + CDP-1,2-didodecanoylglycerol <-> CMP + Phosphatidylglycerophosphate didodecanoyl | cytosol | 2.7.8.5 | blr7471 and bll4124 | -
phosphatidylglycerol phosphate phosphatase (n-C14:0) | H2O + Phosphatidylglycerophosphate didodecanoyl -> Phosphate + H+ + Phosphatidylglycerol didodecanoyl | cytosol | 3.1.3.27 | blr4441 | -
Phosphatidylglycerol synthase (n-C16:1) | Glycerol-3-phosphate + CDP-1,2-dihexadec-9-enoylglycerol <-> CMP + Phosphatidylglycerophosphate dihexadec-9-enoyl | cytosol | 2.7.8.5 | blr7471 and bll4124 | -
phosphatidylglycerol phosphate phosphatase (n-C16:1) | H2O + Phosphatidylglycerophosphate dihexadec-9-enoyl -> Phosphate + H+ + Phosphatidylglycerol dihexadec-9-enoyl | cytosol | 3.1.3.27 | blr4441 | -
Lysophospholipase L1 (2-acylglycerophosphoglycerol, n-C16:1) (periplasm) | H2O + 1-Acyl-sn-glycero-3-phosphoglycerol hexadec-9-enoyl <-> H+ + Glycerophosphoglycerol + hexadecenoate | cytosol | 3.1.1.5 | bll7506 | -
Glycerophosphodiester phosphodiesterase (Glycerophosphoglycerol) | H2O + Glycerophosphoglycerol -> H+ + Glycerol-3-phosphate + Glycerol | cytosol | 3.1.4.46 | bll4185 and blr5133 and blr6584 | -
Lysophospholipase L2 (2-acylglycerophosphoglycerol, n-C12:0) | H2O + 2-Acyl-sn-glycero-3-phosphoglycerol dodecanoyl <-> H+ + ddca + Glycerophosphoglycerol | cytosol | 3.1.1.5 | bll7506 | -
Lysophospholipase L1 (2-acylglycerophosphoethanolamine, n-C12:0) (periplasm) | H2O + 1-Acyl-sn-glycero-3-phosphoethanolamine dodecanoyl <-> H+ + Glycerophosphoethanolamine + ddca | cytosol | 3.1.1.5 | bll7506 | -
Lysophospholipase L2 (2-acylglycerophosphoethanolamine, n-C18:1) | H2O + 2-Acyl-sn-glycero-3-phosphoethanolamine octadec-11-enoyl <-> H+ + Glycerophosphoethanolamine + octadecenoate | cytosol | 3.1.1.5 | bll7506 | -
Lysophospholipase L2 (2-acylglycerophosphoethanolamine, n-C14:0) | H2O + 2-Acyl-sn-glycero-3-phosphoethanolamine tetradecanoyl <-> H+ + Glycerophosphoethanolamine + Myristic acid | cytosol | 3.1.1.5 | bll7506 | -
Lysophospholipase L2 (2-acylglycerophosphoethanolamine, n-C18:0) | H2O + 2-Acyl-sn-glycero-3-phosphoethanolamine (n-C18:0) <-> H+ + Glycerophosphoethanolamine + ocdca | cytosol | 3.1.1.5 | bll7506 | -
Lysophospholipase L1 (2-acylglycerophosphoethanolamine, n-C14:0) (periplasm) | H2O + 1-Acyl-sn-glycero-3-phosphoethanolamine tetradecanoyl <-> H+ + Glycerophosphoethanolamine + Myristic acid | cytosol | 3.1.1.5 | bll7506 | -
sn-Glycero-3-phosphoethanolamine glycerophosphohydrolase | H2O + Glycerophosphoethanolamine -> H+ + Glycerol-3-phosphate + Aminoethanol | cytosol | 3.1.4.2, 3.1.4.46 | bll4185 and blr5133 and blr6584 | -
ethanolamine ammonia-lyase (acetaldehyde-forming) | Aminoethanol -> NH3 + Acetaldehyde | cytosol | 4.3.1.7 | blr2994 or blr2996 | -
Lysophospholipase L1 (2-acylglycerophosphoethanolamine, n-C16:0) (periplasm) | H2O + 1-Acyl-sn-glycero-3-phosphoethanolamine hexadecanoyl <-> H+ + Palmitate + Glycerophosphoethanolamine | cytosol | 3.1.1.5 | bll7506 | -
Lysophospholipase L1 (2-acylglycerophosphoglycerol, n-C16:0) (periplasm) | H2O + 1-Acyl-sn-glycero-3-phosphoglycerol hexadecanoyl <-> H+ + Palmitate + Glycerophosphoglycerol | cytosol | 3.1.1.5 | bll7506 | -
Lysophospholipase L2 (2-acylglycerophosphoglycerol, n-C16:0) | H2O + 2-Acyl-sn-glycero-3-phosphoglycerol hexadecanoyl <-> H+ + Palmitate + Glycerophosphoglycerol | cytosol | 3.1.1.5 | bll7506 | -
Lysophospholipase L1 (2-acylglycerophosphoglycerol, n-C18:0) (periplasm) | H2O + 1-Acyl-sn-glycero-3-phosphoglycerol octadecanoyl <-> H+ + ocdca + Glycerophosphoglycerol | cytosol | 3.1.1.5 | bll7506 | -
Lysophospholipase L2 (2-acylglycerophosphoglycerol, n-C18:0) | H2O + 2-Acyl-sn-glycero-3-phosphoglycerol octadecanoyl <-> H+ + ocdca + Glycerophosphoglycerol | cytosol | 3.1.1.5 | bll7506 | -
Phospholipase A1 (phosphatidate, n-C18:0) (periplasm) | H+ + ocdca + 2-octadecanoyl-sn-glycerol 3-phosphate -> H2O + 1,2-dioctadecanoyl-sn-glycerol 3-phosphate | cytosol | 3.1.1.32 | - | -
CDP-diacylglycerol synthetase (n-C18:0) | CTP + 1,2-dioctadecanoyl-sn-glycerol 3-phosphate <-> PPi + H+ + CDP-1,2-dioctadecanoylglycerol | cytosol | 2.7.7.41 | bll4856 | -
Phosphatidylserine syntase (n-C18:0) | L-Serine + CDP-1,2-dioctadecanoylglycerol -> CMP + 2 H+ + phosphatidylserine dioctadecanoyl | cytosol | 2.7.8.8 | blr3797 | -
Phosphatidylserine decarboxylase (n-C18:0) | 2 H+ + phosphatidylserine dioctadecanoyl <-> CO2 + phosphatidylethanolamine dioctadecanoyl | cytosol | 4.1.1.65 | blr3796 | -
diacylglycerol kinase (n-C18:0) | ATP + 1,2-Diacyl-sn-glycerol dioctadecanoyl <-> ADP + 1,2-dioctadecanoyl-sn-glycerol 3-phosphate | cytosol | 2.7.1.107 | bsr3779 | -
Lysophospholipase L1 (2-acylglycerophosphoglycerol, n-C14:1) (periplasm) | H2O + 1-Acyl-sn-glycero-3-phosphoglycerol tetradec-7-enoyl <-> H+ + Glycerophosphoglycerol + tetradecenoate | cytosol | 3.1.1.5 | bll7506 | -
Lysophospholipase L2 (2-acylglycerophosphoglycerol, n-C14:0) | H2O + 2-Acyl-sn-glycero-3-phosphoglycerol tetradecanoyl <-> H+ + Glycerophosphoglycerol + Myristic acid | cytosol | 3.1.1.5 | bll7506 | -
Lysophospholipase L2 (2-acylglycerophosphoglycerol, n-C18:1) | H2O + 2-Acyl-sn-glycero-3-phosphoglycerol octadec-11-enoyl <-> H+ + Glycerophosphoglycerol + octadecenoate | cytosol | 3.1.1.5 | bll7506 | -
Lysophospholipase L1 (2-acylglycerophosphoglycerol, n-C12:0) (periplasm) | H2O + 1-Acyl-sn-glycero-3-phosphoglycerol dodecanoyl <-> H+ + ddca + Glycerophosphoglycerol | cytosol | 3.1.1.5 | bll7506 | -
Lysophospholipase L1 (2-acylglycerophosphoglycerol, n-C14:0) (periplasm) | H2O + 1-Acyl-sn-glycero-3-phosphoglycerol tetradecanoyl <-> H+ + Glycerophosphoglycerol + Myristic acid | cytosol | 3.1.1.5 | bll7506 | -
Lysophospholipase L1 (2-acylglycerophosphoglycerol, n-C18:1) (periplasm) | H2O + 1-Acyl-sn-glycero-3-phosphoglycerol octadec-11-enoyl <-> H+ + Glycerophosphoglycerol + octadecenoate | cytosol | 3.1.1.5 | bll7506 | -
Lysophospholipase L2 (2-acylglycerophosphoglycerol, n-C16:1) | H2O + 2-Acyl-sn-glycero-3-phosphoglycerol hexadec-9-enoyl <-> H+ + Glycerophosphoglycerol + hexadecenoate | cytosol | 3.1.1.5 | bll7506 | -
Lysophospholipase L2 (2-acylglycerophosphoethanolamine, n-C16:1) | H2O + 2-Acyl-sn-glycero-3-phosphoethanolamine hexadec-9-enoyl <-> H+ + Glycerophosphoethanolamine + hexadecenoate | cytosol | 3.1.1.5 | bll7506 | -
Lysophospholipase L1 (2-acylglycerophosphoethanolamine, n-C14:1) (periplasm) | H2O + 1-Acyl-sn-glycero-3-phosphoethanolamine tetradec-7-enoyl <-> H+ + Glycerophosphoethanolamine + tetradecenoate | cytosol | 3.1.1.5 | bll7506 | -
diacylglycerol kinase (n-C14:1) | ATP + 1,2-Diacyl-sn-glycerol ditetradec-7-enoyl <-> ADP + 1,2-ditetradec-7-enoyl-sn-glycerol 3-phosphate | cytosol | 2.7.1.107 | bsr3779 | -
CDP-diacylglycerol synthetase (n-C14:1) | CTP + 1,2-ditetradec-7-enoyl-sn-glycerol 3-phosphate <-> PPi + H+ + CDP-1,2-ditetradec-7-enoylglycerol | cytosol | 2.7.7.41 | bll4856 | -
Phosphatidylserine syntase (n-C14:1) | L-Serine + CDP-1,2-ditetradec-7-enoylglycerol -> CMP + 2 H+ + phosphatidylserine ditetradec-7-enoyl | cytosol | 2.7.8.8 | blr3797 | -
Phosphatidylserine decarboxylase (n-C14:1) | 2 H+ + phosphatidylserine ditetradec-7-enoyl <-> CO2 + phosphatidylethanolamine ditetradec-7-enoyl | cytosol | 4.1.1.65 | blr3796 | -
sn-Glycero-3-phosphocholine glycerophosphohydrolase | H2O + Glycerophosphocholine -> H+ + Glycerol-3-phosphate + Choline | cytosol | 3.1.4.2, 3.1.4.46 | bll4185 and blr5133 and blr6584 | -
diacylglycerol kinase (n-C18:1) | ATP + 1,2-Diacyl-sn-glycerol dioctadec-11-enoyl <-> ADP + 1,2-dioctadec-11-enoyl-sn-glycerol 3-phosphate | cytosol | 2.7.1.107 | bsr3779 | -
CDP-diacylglycerol synthetase (n-C18:1) | CTP + 1,2-dioctadec-11-enoyl-sn-glycerol 3-phosphate <-> PPi + H+ + CDP-1,2-dioctadec-11-enoylglycerol | cytosol | 2.7.7.41 | bll4856 | -
Phosphatidylserine syntase (n-C18:1) | L-Serine + CDP-1,2-dioctadec-11-enoylglycerol -> CMP + 2 H+ + phosphatidylserine dioctadec-11-enoyl | cytosol | 2.7.8.8 | blr3797 | -
Phosphatidylserine decarboxylase (n-C18:1) | 2 H+ + phosphatidylserine dioctadec-11-enoyl <-> CO2 + phosphatidylethanolamine dioctadec-11-enoyl | cytosol | 4.1.1.65 | blr3796 | -
diacylglycerol kinase (n-C16:0) | ATP + 1,2-Diacyl-sn-glycerol dihexadecanoyl <-> ADP + 1,2-dihexadecanoyl-sn-glycerol 3-phosphate | cytosol | 2.7.1.107 | bsr3779 | -
CDP-diacylglycerol synthetase (n-C16:0) | CTP + 1,2-dihexadecanoyl-sn-glycerol 3-phosphate <-> PPi + H+ + CDP-1,2-dihexadecanoylglycerol | cytosol | 2.7.7.41 | bll4856 | -
Phosphatidylserine syntase (n-C16:0) | L-Serine + CDP-1,2-dihexadecanoylglycerol -> CMP + 2 H+ + phosphatidylserine dihexadecanoyl | cytosol | 2.7.8.8 | blr3797 | -
Phosphatidylserine decarboxylase (n-C16:0) | 2 H+ + phosphatidylserine dihexadecanoyl <-> CO2 + phosphatidylethanolamine dihexadecanoyl | cytosol | 4.1.1.65 | blr3796 | -
Lysophospholipase L2 (2-acylglycerophosphoglycerol, n-C14:1) | H2O + 2-Acyl-sn-glycero-3-phosphoglycerol tetradec-7-enoyl -> H+ + Glycerophosphoglycerol + tetradecenoate | cytosol | 3.1.1.5 | bll7506 | -
Lysophospholipase L2 (2-acylglycerophosphoethanolamine, n-C14:1) | H2O + 2-Acyl-sn-glycero-3-phosphoethanolamine tetradec-7-enoyl -> H+ + Glycerophosphoethanolamine + tetradecenoate | cytosol | 3.1.1.5 | bll7506 | -
Lysophospholipase L1 (2-acylglycerophosphoethanolamine, n-C18:0) (periplasm) | H2O + H+ + L-2-Lysophosphatidylethanolamine -> Glycerophosphoethanolamine + ocdca | cytosol | 3.1.1.5 | bll7506 | -
Lysophospholipase L2 (2-acylglycerophosphotidate, n-C14:1) | H2O + 2-tetradec-7-enoyl-sn-glycerol 3-phosphate -> 2 H+ + Glycerol-3-phosphate + tetradecenoate | cytosol | 3.1.1.5 | bll7506 | -
diacylglycerol kinase (n-C12:0) | ATP + 1,2-Diacyl-sn-glycerol didodecanoyl <-> ADP + 1,2-didodecanoyl-sn-glycerol 3-phosphate | cytosol | 2.7.1.107 | bsr3779 | -
CDP-diacylglycerol synthetase (n-C12:0) | CTP + 1,2-didodecanoyl-sn-glycerol 3-phosphate <-> PPi + H+ + CDP-1,2-didodecanoylglycerol | cytosol | 2.7.7.41 | bll4856 | -
Phosphatidylserine syntase (n-C12:0) | L-Serine + CDP-1,2-didodecanoylglycerol -> CMP + 2 H+ + phosphatidylserine didodecanoyl | cytosol | 2.7.8.8 | blr3797 | -
Phosphatidylserine decarboxylase (n-C12:0) | 2 H+ + phosphatidylserine didodecanoyl <-> CO2 + phosphatidylethanolamine didodecanoyl | cytosol | 4.1.1.65 | blr3796 | -
diacylglycerol kinase (n-C14:0) | ATP + 1,2-Diacyl-sn-glycerol ditetradecanoyl <-> ADP + 1,2-ditetradecanoyl-sn-glycerol 3-phosphate | cytosol | 2.7.1.107 | bsr3779 | -
CDP-diacylglycerol synthetase (n-C14:0) | CTP + 1,2-ditetradecanoyl-sn-glycerol 3-phosphate <-> PPi + H+ + CDP-1,2-ditetradecanoylglycerol | cytosol | 2.7.7.41 | bll4856 | -
Phosphatidylserine syntase (n-C14:0) | L-Serine + CDP-1,2-ditetradecanoylglycerol -> CMP + 2 H+ + phosphatidylserine ditetradecanoyl | cytosol | 2.7.8.8 | blr3797 | -
Phosphatidylserine decarboxylase (n-C14:0) | 2 H+ + phosphatidylserine ditetradecanoyl <-> CO2 + phosphatidylethanolamine ditetradecanoyl | cytosol | 4.1.1.65 | blr3796 | -
diacylglycerol kinase (n-C16:1) | ATP + 1,2-Diacyl-sn-glycerol dihexadec-9-enoyl <-> ADP + 1,2-dihexadec-9-enoyl-sn-glycerol 3-phosphate | cytosol | 2.7.1.107 | bsr3779 | -
CDP-diacylglycerol synthetase (n-C16:1) | CTP + 1,2-dihexadec-9-enoyl-sn-glycerol 3-phosphate <-> PPi + H+ + CDP-1,2-dihexadec-9-enoylglycerol | cytosol | 2.7.7.41 | bll4856 | -
Phosphatidylserine syntase (n-C16:1) | L-Serine + CDP-1,2-dihexadec-9-enoylglycerol -> CMP + 2 H+ + phosphatidylserine dihexadec-9-enoyl | cytosol | 2.7.8.8 | blr3797 | -
Phosphatidylserine decarboxylase (n-C16:1) | 2 H+ + phosphatidylserine dihexadec-9-enoyl <-> CO2 + phosphatidylethanolamine dihexadec-9enoyl | cytosol | 4.1.1.65 | blr3796 | -